iCTH665 (maranasgroup/iCTH669): Tyrosine, Tryptophan, and Phenylalanine Metabolism
Organism: an organism or community that the file does not name
13 reactions and 18 genes.
The model file names no subsystems; reactions are grouped by the subsystem or pathway that their identifiers have in BiGG, VMH, KEGG or MetaCyc, so a group may be only a fragment of its pathway.

1. Phenylalanine transaminase (PHETA1), EC 2.6.1.1, 2.6.1.5, 2.6.1.9, 2.6.1.57
   2 Oxoglutarate c + L Phenylalanine c <=> L Glutamate c + Phenylpyruvate_c  (cytosol)
   Genes: GenBank_aminotransferase_class_I_and_II_Clo1313_1467 or GenBank_aminotransferase_class_I_and_II_Clo1313_1657 or GenBank_histidinol__phosphate_aminotransferase_Clo1313_0424 or GenBank_histidinol__phosphate_aminotransferase_Clo1313_1619

2. Tyrosine transaminase (TYRTA), EC 2.6.1.1, 2.6.1.5, 2.6.1.9, 2.6.1.57
   2 Oxoglutarate c + L Tyrosine c <=> p hydroxyphenylpyruvate c + L Glutamate c  (cytosol)
   Genes: GenBank_aminotransferase_class_I_and_II_Clo1313_1467 or GenBank_aminotransferase_class_I_and_II_Clo1313_1657 or GenBank_histidinol__phosphate_aminotransferase_Clo1313_0424 or GenBank_histidinol__phosphate_aminotransferase_Clo1313_1619

3. Anthranilate synthase (ANS), EC 4.1.3.27
   Chorismate_c + L Glutamine c => Anthranilate_c + L Glutamate c + H plus c + Pyruvate_c  (cytosol)
   Genes: GenBank_glutamine_amidotransferase_of_anthranilate_synthase_Clo1313_1345

4. Anthranilate phosphoribosyltransferase (ANPRT), EC 2.4.2.18
   Anthranilate_c + 5-Phospho-alpha-D-ribose 1-diphosphate => H plus c + PPi_c + N 5 phosphoribosyl anthranilate c  (cytosol)
   Genes: GenBank_anthranilate_phosphoribosyltransferase_Clo1313_1346

5. Prephenate dehydratase (PPNDH), EC 4.2.1.51, 4.2.1.91
   H plus c + Prephenate_c => CO2_c + H2O_c + Phenylpyruvate_c  (cytosol)
   Genes: GenBank_Prephenate_dehydratase_Clo1313_2933

6. Quinate dehydrogenase (QUINDH), EC 1.1.1.24, 1.1.1.282
   5 Dehydroquinate c + H plus c + NADH_c => NAD_c + Quinate_c  (cytosol)
   Genes: GenBank_shikimate_5__dehydrogenase_Clo1313_1366

7. Prephenate dehydrogenase (PPND), EC 1.3.1.12
   NAD_c + Prephenate_c => p hydroxyphenylpyruvate c + CO2_c + NADH_c  (cytosol)
   Genes: GenBank_Prephenate_dehydrogenase_Clo1313_2469

8. Indole-3-glycerol-phosphate synthase (IGPS), EC 4.1.1.48
   1 2 carboxyphenylamino 1 deoxyribulose 5 phosphate c + H plus c => Indoleglycerol phosphate c + CO2_c + H2O_c  (cytosol)
   Genes: GenBank_Indole__3__glycerol__phosphate_synthase_Clo1313_1347

9. Tryptophan synthase (indoleglycerol phosphate) (TRPS3), EC 4.1.2.8, 4.2.1.20
   Indoleglycerol phosphate c => Glyceraldehyde3 phosphate c + indol_c  (cytosol)
   Genes: GenBank_tryptophan_synthase,_beta_subunit_Clo1313_0836 or GenBank_tryptophan_synthase,_alpha_subunit_Clo1313_0837 or GenBank_pyridoxal__phosphate_dependent_TrpB__like_enzyme_Clo1313_1046

10. Tryptophan synthase (indole) (TRPS2), EC 4.2.1.20
   indol_c + L Serine c => H2O_c + L Tryptophan c  (cytosol)
   Genes: GenBank_tryptophan_synthase,_beta_subunit_Clo1313_0836 or GenBank_tryptophan_synthase,_alpha_subunit_Clo1313_0837 or GenBank_pyridoxal__phosphate_dependent_TrpB__like_enzyme_Clo1313_1046

11. Chorismate mutase (CHORM), EC 5.4.99.5
   Chorismate_c => Prephenate_c  (cytosol)
   Genes: GenBank_amino_acid__binding_ACT_domain_protein_Clo1313_0871 or GenBank_chorismate_mutase_Clo1313_1513

12. 3-dehydroquinate synthase (DHQS), EC 4.2.3.4
   DAHP_c => 5 Dehydroquinate c + Phosphate_c  (cytosol)
   Genes: GenBank_3__dehydroquinate_synthase_Clo1313_1435

13. 3-phosphoshikimate 1-carboxyvinyltransferase (PSCVT), EC 2.5.1.19
   Phosphoenolpyruvate_c + 3 phosphoshikimate c => 5 O 1 Carboxyvinyl 3 phosphoshikimate c + Phosphate_c  (cytosol)
   Genes: GenBank_3__phosphoshikimate_1__carboxyvinyltransferase_Clo1313_0636 or GenBank_3__phosphoshikimate_1__carboxyvinyltransferase_Clo1313_2470